A KEGG organism pathway
Organism: Streptomyces sp. Mg1 (Prokaryotes > Bacteria > Actinomycetota > Streptomyces)
Derived from the reference map by orthology, which does not show that the pathway is active here.

[Genes]
* M444_20800: preprotein translocase subunit SecY [K03076]
* M444_20615: preprotein translocase subunit SecE [K03073]
* M444_09910: preprotein translocase subunit SecG [K03075]
* M444_07920: preprotein translocase subunit SecD [K03072]
* M444_07915: preprotein translocase subunit SecF [K03074]
* M444_07925: preprotein translocase, YajC subunit [K03210]
* M444_17785: protein translocase component YidC [K03217]
* M444_13650: hypothetical protein [K03217]
* M444_14140: preprotein translocase subunit SecA [K03070; EC 7.4.2.8]
* M444_24695: signal recognition particle [K03106; EC 3.6.5.4]
* M444_24665: cell division protein FtsY [K03110]
* M444_10900: hypothetical protein [K01551; EC 7.3.2.7, 7.3.-.-]
* M444_08500: preprotein translocase subunit TatA [K03116]
* M444_22525: preprotein translocase [K03117]
* M444_08495: membrane protein [K03118]
* M444_24775: peptidase S26 [K03100; EC 3.4.21.89]
* M444_24780: signal peptidase [K03100; EC 3.4.21.89]
* M444_24785: signal peptidase [K03100; EC 3.4.21.89]
* M444_24790: signal peptidase [K03100; EC 3.4.21.89]
* M444_10615: peptidase A8 [K03101; EC 3.4.23.36]

Name of this pathway: Protein export - Streptomyces sp. Mg1
KEGG pathway strm03060
Class: Genetic Information Processing > Folding, sorting and degradation
